heat_YPD_2 (sysyboom/iCNG99): Glycine, serine and threonine metabolism
Organism: an organism or community that the file does not name
41 reactions.
The model file names no subsystems; reactions are grouped by the subsystem or pathway that their identifiers have in BiGG, VMH, KEGG or MetaCyc, so a group may be only a fragment of its pathway.

1. L-Serine:pyruvate aminotransferase (R00585_p)
   Pyruvate + L-Serine -> L-Alanine + Hydroxypyruvate  (compartment p)

2. L-threonine ammonia-lyase (R00996_m)
   L-Threonine -> NH3 + 2-Oxobutyrate  (mitochondrion)

3. Sarcosine:oxygen oxidoreductase (demethylating) (R00610_c)
   Sarcosine + O2 + H2O -> H2O2 + Glycine + Formaldehyde  (cytosol)

4. Aminoacetic acid:oxygen oxidoreductase (deaminating) (R00366_c)
   O2 + H2O + Glycine -> H2O2 + Glyoxalate + NH3  (cytosol)

5. Glycine:2-oxoglutarate aminotransferase (R00372_c)
   Glycine + 2-Oxoglutarate -> L-Glutamate + Glyoxalate  (cytosol)

6. D-Glycerate:NADP+ 2-oxidoreductase (R01388_m)
   NAD + Glycerate -> NADH + Hydroxypyruvate + H+  (mitochondrion)

7. 3-Phosphoserine:2-oxoglutarate aminotransferase (R04173_c)
   phosphoserine + 2-Oxoglutarate -> L-Glutamate + 3-Phosphonooxypyruvate  (cytosol)

8. Choline:(acceptor) 1-oxidoreductase (R01025_c)
   Choline + A -> AH2 + Betaine aldehyde  (cytosol)

9. p-cumic alcohol:NAD+ oxidoreductase (R02565_c)
   NAD + H2O + Betaine aldehyde -> NADH + 2 H+ + BET  (cytosol)

10. p-Cumic alcohol:NADP+ oxidoreductase (R02566_c)
   NADP + H2O + Betaine aldehyde -> NADPH + 2 H+ + BET  (cytosol)

11. p-cumic alcohol:NAD+ oxidoreductase (R02565_m)
   NAD + H2O + Betaine aldehyde -> NADH + 2 H+ + BET  (mitochondrion)

12. p-Cumic alcohol:NADP+ oxidoreductase (R02566_m)
   NADP + H2O + Betaine aldehyde -> NADPH + 2 H+ + BET  (mitochondrion)

13. Aminoacetone:oxygen oxidoreductase(deaminating)(flavin-containing) (R02529_c)
   O2 + H2O + Aminoacetone -> 2-Oxopropanal + H2O2 + NH3  (cytosol)

14. D-serine ammonia-lyase (R00221_c)
   D-Serine -> Pyruvate + NH3  (cytosol)

15. ATP:L-aspartate 4-phosphotransferase (R00480_c)
   L-Aspartate + ATP -> ADP + 4-Phospho-L-aspartate  (cytosol)

16. L-Threonine acetaldehyde-lyase (R00751_m)
   L-Threonine -> Glycine + Acetaldehyde  (mitochondrion)

17. 5,10-Methylenetetrahydrofolate:glycine hydroxymethyltransferase (R00945_m)
   H2O + Glycine + 5-10-Methylenetetrahydrofolate -> Tetrahydrofolate + L-Serine  (mitochondrion)

18. S-aminomethyldihydrolipoylprotein:(6S)-tetrahydrofolate (R04125_m)
   Tetrahydrofolate + H+ + S-Aminomethyldihydrolipoylprotein -> Dihydrolipolprotein + NH3 + 5-10-Methylenetetrahydrofolate  (mitochondrion)

19. dihydrolipoylprotein:NAD+ oxidoreductase (R03815_m)
   NAD + Dihydrolipolprotein -> NADH + Lipoylprotein + H+  (mitochondrion)

20. glycine:lipoylprotein oxidoreductase (decarboxylating and (R03425_m)
   Lipoylprotein + Glycine -> CO2 + S-Aminomethyldihydrolipoylprotein  (mitochondrion)

21. Succinyl-CoA:glycine C-succinyl-transferase(decarboxylating) (R00830_m)
   Succinyl-CoA + H+ + Glycine -> CoA + CO2 + 5-Aminolevulinate  (mitochondrion)

22. Glycine:2-oxoglutarate aminotransferase (R00372_m)
   Glycine + 2-Oxoglutarate -> L-Glutamate + Glyoxalate  (mitochondrion)

23. L-Allothreonine acetaldehyde-lyase (R06171_m)
   L-Allothreonine -> Glycine + Acetaldehyde  (mitochondrion)

24. CDPdiacylglycerol:L-serine 3-O-phosphatidyltransferase (R01800_c)
   L-Serine + CDP-diacylglycerol -> ps_BS + 3 H+ + CMP  (cytosol)

25. 3-Phospho-D-glycerate:NAD+ 2-oxidoreductase (R01513_m)
   NAD + 3-Phosphoglycerate -> NADH + H+ + 3-Phosphonooxypyruvate  (mitochondrion)

26. L-Serine hydro-lyase (adding indoleglycerol-phosphate) (R02722_c)
   L-Serine + Indoleglycerol phosphate -> L-Tryptophan + H2O + Glyceraldehyde3-phosphate  (cytosol)

27. L-Serine hydro-lyase (adding homocysteine) (R00891_c)
   L-Serine + H2S -> L-Cysteine + H2O  (cytosol)

28. CYSTATHIONINE-BETA-SYNTHASE-RXN (R01290_c)
   L-Serine + Homocysteine -> (2R)-2-azaniumyl-4-{[(2R)-2-azaniumyl-2-carboxylatoethyl]sulfanyl}butanoate + H2O  (cytosol)

29. L-Cystathionine Lysteine-lyase (deaminating) (R01001_c)
   (2R)-2-azaniumyl-4-{[(2R)-2-azaniumyl-2-carboxylatoethyl]sulfanyl}butanoate + H2O -> L-Cysteine + H+ + NH3 + 2-Oxobutyrate  (cytosol)

30. L-Serine:glyoxylate aminotransferase (R00588_p)
   L-Serine + Glyoxalate -> Hydroxypyruvate + Glycine  (compartment p)

31. Aminoacetic acid:oxygen oxidoreductase (deaminating) (R00366_p)
   O2 + H2O + Glycine -> H2O2 + Glyoxalate + NH3  (compartment p)

32. Glycine:2-oxoglutarate aminotransferase (R00372_p)
   Glycine + 2-Oxoglutarate -> L-Glutamate + Glyoxalate  (compartment p)

33. ATP:(R)-glycerate 3-phosphotransferase (R01514_c)
   Glycerate + ATP -> H+ + ADP + 3-Phosphoglycerate  (cytosol)

34. L-threonine ammonia-lyase (R00996_c)
   L-Threonine -> NH3 + 2-Oxobutyrate  (cytosol)

35. D-Glycerate:NADP+ 2-oxidoreductase (R01392_c)
   NADPH + Hydroxypyruvate + H+ -> NADP + Glycerate  (cytosol)

36. D-Glycerate:NADP+ 2-oxidoreductase (R01388_c)
   NAD + Glycerate -> NADH + Hydroxypyruvate + H+  (cytosol)

37. L-Homoserine:NAD+ oxidoreductase (R01773_c)
   NAD + L-Homoserine -> NADH + L-Aspartate4-semialdehyde + H+  (cytosol)

38. L-Homoserine:NADP+ oxidoreductase (R01775_c)
   NADPH + L-Aspartate4-semialdehyde + H+ -> NADP + L-Homoserine  (cytosol)

39. ATP:L-homoserine O-phosphotransferase (R01771_c)
   L-Homoserine + ATP -> O-Phospho-L-homoserine + H+ + ADP  (cytosol)

40. O-Phospho-L-homoserine phospho-lyase (adding water) (R01466_c)
   O-Phospho-L-homoserine + H2O -> Phosphate + L-Threonine  (cytosol)

41. L-Aspartate-4-semialdehyde:NADP+ oxidoreductase (phosphorylating) (R02291_c)
   Phosphate + NADP + L-Aspartate4-semialdehyde -> NADPH + H+ + 4-Phospho-L-aspartate  (cytosol)